1496.5999.PATRIC.KEGGprot.bhi (csbl/cdifficile_diet_interactions): Exchange and demand reactions
Organism: an organism or community that the file does not name
48 reactions.

Boundary reactions, extracellular, both ways: L-Methionine; L-Arginine; L-Phenylalanine; Nitrate; Ca2+; Co2+; K+; HYXN; Phosphate; Pyridoxol; Trithionate; Mg; L-Proline; Nicotinamide; L-Tryptophan; L-Histidine; L-Lysine; L-Glutamate; Cytosine; Na+; Folate; Riboflavin; L-Leucine; L-Tyrosine; L-Isoleucine; Nitrite; Mn2+; BIOT; Cl-; Sucrose; Fe2+; Sulfite; PAN; L-Valine; H+; D-glucose-6-phosphate; H2O; Ubiquinol-8; L-Alanine; L-Asparagine; L-Aspartate; L-Cysteine; L-Glutamine; Glycine; L-Serine; L-Threonine; D-Glucose.

Boundary reactions, cytosol, leaves the system: Biomass.